filtered-Reactions.tbl (DriesClose/Validation-PaRMMoSaHN): flavin biosynthesis I (bacteria and plants)
Organism: an organism or community that the file does not name
9 reactions and 5 genes.

1. GTP 7,8-8,9-dihydrolase (diphosphate-forming), EC 3.5.4.25
   3 H2O + GTP -> PPi + 3 H+ + Formate + 2,5-Diamino-6-(5'-phosphoribosylamino)-4-pyrimidineone  (cytosol)
   Genes: EGBHEG_19800

2. 2,5-Diamino-6-hydroxy-4-(5-phosphoribosylamino)-pyrimidine 2-aminohydrolase, EC 3.5.4.26
   H2O + H+ + 2,5-Diamino-6-(5'-phosphoribosylamino)-4-pyrimidineone -> NH3 + 5-Amino-6--5-phosphoribosylaminouracil  (cytosol)
   Genes: EGBHEG_19790

3. 5-amino-6-(5-phosphoribitylamino)uracil:NADP+ 1'-oxidoreductase, EC 1.1.1.193
   NADP + 5-Amino-6--5-phosphoribitylaminouracil <-> H+ + NADPH + 5-Amino-6--5-phosphoribosylaminouracil  (cytosol)
   Genes: EGBHEG_19790

4. D-ribulose 5-phosphate formate-lyase (L-3,4-dihydroxybutan-2-one 4-phosphate-forming), EC 4.1.99.12
   D-Ribulose5-phosphate -> H+ + Formate + 3-4-dihydroxy-2-butanone4-phosphate  (cytosol)
   Genes: EGBHEG_19800

5. 5-amino-6-(D-ribitylamino)uracil butanedionetransferase, EC 2.5.1.78
   4--1-D-Ribitylamino-5-aminouracil + 3-4-dihydroxy-2-butanone4-phosphate <-> 2 H2O + Phosphate + H+ + 6-7-Dimethyl-8--1-D-ribityllumazine  (cytosol)
   Genes: EGBHEG_19805

6. 6,7-Dimethyl-8-(1-D-ribityl)lumazine:6,7-dimethyl-8-(1-D-ribityl)lumazine 2,3-butanediyltransferase, EC 2.5.1.9
   H+ + 2 6-7-Dimethyl-8--1-D-ribityllumazine -> Riboflavin + 4--1-D-Ribitylamino-5-aminouracil  (cytosol)
   Genes: EGBHEG_19795

7. ATP:riboflavin 5'-phosphotransferase, EC 2.7.1.26
   Riboflavin + ATP -> H+ + ADP + FMN  (cytosol)
   Genes: EGBHEG_19700

8. ATP:FMN adenylyltransferase, EC 2.7.7.2
   ATP + FMN <-> PPi + FAD  (cytosol)
   Genes: EGBHEG_19700

9. 2,5-diamino-6-ribitylamino-4(3H)-pyrimidinone 5'-phosphate deaminase, EC 3.5.4.26
   H2O + H+ + 2,5-diamino-6-ribitylamino-4(3H)-pyrimidinone 5'-phosphate -> NH3 + 5-Amino-6--5-phosphoribitylaminouracil  (cytosol)
   Genes: EGBHEG_19790

Genes: EGBHEG_19795, EGBHEG_19700, EGBHEG_19800, EGBHEG_19790, EGBHEG_19805